UDP-N-acetylmuramoyl-pentapeptide biosynthesis III (meso-diaminopimelate containing) in Eubacterium ventriosum ATCC 27560
Subsystem of Generated by homology with MetaCyc database (JunGeng/Microbiota-D3), a genome-scale metabolic model of Eubacterium ventriosum ATCC 27560. It holds 5 reactions and 5 genes.

- ATP + 2 D-alanine => ADP + D-alanyl-D-alanine + H+ + phosphate in the system. D-alanine-D-alanine ligase;D-alaninemdashD-alanine ligase;D-alanine--D-alanine ligase;D-alanine:D-alanine ligase (EC 6.3.2.4), encoded by NQ558_RS08995 [WP_040445758.1]. Rhea 11224; KEGG R01150.
- phosphoenolpyruvate + UDP-N-acetyl-alpha-D-glucosamine => phosphate + UDP-N-acetyl-alpha-D-glucosamine-enolpyruvate in the system. UDP-N-acetylglucosamine 1-carboxyvinyltransferase;UDP-N-acetylglucosamine enolpyruvyl transferase (EC 2.5.1.7), encoded by NQ558_RS05530 [WP_005358843.1]. Rhea 18682; KEGG R00660.
- NADPH + H+ + UDP-N-acetyl-alpha-D-glucosamine-enolpyruvate => NADP+ + UDP-N-acetyl-alpha-D-muramate in the system. UDP-N-acetylenolpyruvylglucosamine reductase;UDP-N-acetylenolpyruvoylglucosamine reductase (EC 1.3.1.98), encoded by murB [WP_005358908.1]. Rhea 12250; KEGG R03192.
- ATP + L-alanine + UDP-N-acetyl-alpha-D-muramate => ADP + UDP-N-acetyl-alpha-D-muramoyl-L-alanine + H+ + phosphate in the system. UDP-N-acetylmuramatemdashL-alanine ligase;UDP-N-acetylmuramate--L-alanine ligase;UDP-N-acetylmuramoyl--L-alanine ligase (EC 6.3.2.8), encoded by murC [WP_005362460.1]. Rhea 23373; KEGG R03193.
- ATP + meso-diaminopimelate + UDP-N-acetyl-alpha-D-muramoyl-L-alanyl-D-glutamate => ADP + H+ + phosphate + UDP-N-acetyl-alpha-D-muramoyl-L-alanyl-gamma-D-glutamyl-meso-2,6-diaminopimelate in the system. UDP-N-acetylmuramoyl-L-alanyl-D-glutamatemdash2,6-diaminopimelate ligase;UDP-N-acetylmuramoyl-L-alanyl-D-glutamate--2,6-diaminopimelate ligase (EC 6.3.2.13), encoded by NQ558_RS08200 [WP_005362796.1]. Rhea 23677; KEGG R02788.

Genes: NQ558_RS08995, murB, NQ558_RS05530, NQ558_RS08200, murC